Glycerolipid metabolism in Saccharomyces cerevisiae
Subsystem of Saccharomyces_cerevisiae_(baker's_yeast)_SEED_model (yw595/SEED), a genome-scale metabolic model of Saccharomyces cerevisiae. It holds 5 reactions and 5 genes.
The model file names no subsystems; reactions are grouped by the subsystem or pathway that their identifiers have in BiGG, VMH, KEGG or MetaCyc, so a group may be only a fragment of its pathway.

1. Glycerol:NADP+ oxidoreductase (rxn00765_2), EC 1.1.1.1
   NADP + Glycerol ⇌ NADPH + H+ + D-Glyceraldehyde  (cytosol)
   Genes: GRE3 [YHR104W]

2. ATP:glycerone phosphotransferase (rxn00744_2), EC 2.7.1.29
   ATP + Glycerone ⇌ ADP + Glycerone-phosphate  (cytosol)
   Genes: DAK2 [YFL053W]

3. Glycerol-3-phosphate phosphohydrolase (rxn00610_2), EC 3.1.3.21
   H2O + Glycerol-3-phosphate → Phosphate + H+ + Glycerol  (cytosol)
   Genes: GPP2 [YER062C]

4. Glycerol:NADP+ 2-oxidoreductase (rxn00764_2), EC 1.1.1.156
   NADP + Glycerol ⇌ NADPH + H+ + Glycerone  (cytosol)
   Genes: GCY1 [YOR120W]

5. ATP:glycerol 3-phosphotransferase (rxn00615_2), EC 2.7.1.30
   ATP + Glycerol ⇌ ADP + Glycerol-3-phosphate  (cytosol)
   Genes: GUT1 [YHL032C]

Genes: GRE3, DAK2, GPP2, GCY1, GUT1